Tepidimicrobiaceae_MAG_11_testmultiplegenomes (TheMEMOLab/SalmonMicrobialGenomeAtlas_SMGA), a genome-scale metabolic model of an organism or community that the file does not name: subsystems with one or two reactions
The model file names no subsystems; reactions are grouped by the subsystem or pathway that their identifiers have in BiGG, VMH, KEGG or MetaCyc, so a group may be only a fragment of its pathway.

(aminomethyl)phosphonate degradation
1. diphosphate phosphohydrolase, EC 3.6.1.1
   H2O + Diphosphate => H+ + 2 Phosphate  (cytosol)
   Genes: unknown gene

iron reduction and absorption
1. Fe2 plus NAD plus oxidoreductase, EC 1.16.1.7
   H+ + Nicotinamide adenine dinucleotide + 2 Fe2+ <=> Nicotinamide adenine dinucleotide - reduced + 2 Iron (Fe3+)  (cytosol)
   Genes: unknown gene

Riboflavin metabolism
1. ATP riboflavin 5 phosphotransferase, EC 2.7.1.26
   ATP + Riboflavin => H+ + ADP + FMN  (cytosol)
   Genes: unknown gene
2. FAD nucleotidohydrolase, EC 3.6.1.18, 3.6.1.9
   2 H+ + AMP + FMN => H2O + Flavin adenine dinucleotide oxidized  (cytosol)
   Genes: unknown gene

Vitamin B6 metabolism
1. pyridoxal 5 phosphate phosphohydrolase, EC 3.1.3.74
   H2O + Pyridoxal 5'-phosphate => Phosphate + Pyridoxal  (cytosol)
   Genes: Tepidimicrobiaceae_MAG_11__testmultiplegenomes.RAST.CDS.1309
2. ATP pyridoxal 5 phosphotransferase, EC 2.7.1.35
   ATP + Pyridoxal => H+ + ADP + Pyridoxal 5'-phosphate  (cytosol)
   Genes: unknown gene

Pyruvate metabolism
1. oxaloacetate carboxy lyase pyruvate forming, EC 1.1.1.38, 1.1.1.40, 4.1.1.112
   H+ + Oxaloacetate => CO2 + Pyruvate  (cytosol)
   Genes: Tepidimicrobiaceae_MAG_11__testmultiplegenomes.RAST.CDS.632
2. ATP pyruvate water phosphotransferase, EC 2.7.9.2
   ATP + H2O + Pyruvate => 3 H+ + Phosphate + AMP + Phosphoenolpyruvate  (cytosol)
   Genes: Tepidimicrobiaceae_MAG_11__testmultiplegenomes.RAST.CDS.1628

pyruvate fermentation to acetate and lactate I
1. pyruvate NAD plus 2 oxidoreductase CoA acetylating, EC 1.2.1.-, 1.2.1.M10, 1.2.4.1
   Nicotinamide adenine dinucleotide + Coenzyme A + Pyruvate => Nicotinamide adenine dinucleotide - reduced + CO2 + Acetyl-CoA  (cytosol)
   Genes: Tepidimicrobiaceae_MAG_11__testmultiplegenomes.RAST.CDS.511

Phenylalanine metabolism
1. acetaldehyde NAD plus oxidoreductase CoA acetylating, EC 1.2.1.10
   Nicotinamide adenine dinucleotide + Coenzyme A + Acetaldehyde <=> H+ + Nicotinamide adenine dinucleotide - reduced + Acetyl-CoA  (cytosol)
   Genes: Tepidimicrobiaceae_MAG_11__testmultiplegenomes.RAST.CDS.1504 or Tepidimicrobiaceae_MAG_11__testmultiplegenomes.RAST.CDS.1504
2. L Phenylalanine 2 oxoglutarate aminotransferase, EC 2.6.1.1, 2.6.1.5, 2.6.1.57
   2-Oxoglutarate + L-Phenylalanine <=> L-Glutamate + Phenylpyruvate  (cytosol)
   Genes: Tepidimicrobiaceae_MAG_11__testmultiplegenomes.RAST.CDS.2041 or Tepidimicrobiaceae_MAG_11__testmultiplegenomes.RAST.CDS.538 or Tepidimicrobiaceae_MAG_11__testmultiplegenomes.RAST.CDS.822

superoxide radicals degradation
1. superoxide superoxide oxidoreductase, EC 1.15.1.1
   Hydrogen peroxide + O2 => 2 H+ + 2 Superoxide anion  (cytosol)
   Genes: Tepidimicrobiaceae_MAG_11__testmultiplegenomes.RAST.CDS.1812

Pentose and glucuronate interconversions
1. UTP alpha D glucose 1 phosphate uridylyltransferase, EC 2.7.7.9
   UTP + D-Glucose 1-phosphate => Diphosphate + UDPglucose  (cytosol)
   Genes: Tepidimicrobiaceae_MAG_11__testmultiplegenomes.RAST.CDS.236 or Tepidimicrobiaceae_MAG_11__testmultiplegenomes.RAST.CDS.114 or Tepidimicrobiaceae_MAG_11__testmultiplegenomes.RAST.CDS.444

Galactose metabolism
1. UDP glucose 4 epimerase, EC 5.1.3.2
   UDPglucose <=> UDPgalactose  (cytosol)
   Genes: Tepidimicrobiaceae_MAG_11__testmultiplegenomes.RAST.CDS.551 or Tepidimicrobiaceae_MAG_11__testmultiplegenomes.RAST.CDS.527 or Tepidimicrobiaceae_MAG_11__testmultiplegenomes.RAST.CDS.443
2. ATP D tagatose 6 phosphate 1 phosphotransferase, EC 2.7.1.11, 2.7.1.144, 2.7.1.56
   ATP + D-Tagatose 6-phosphate <=> H+ + ADP + D-Tagatose 1,6-biphosphate  (cytosol)
   Genes: Tepidimicrobiaceae_MAG_11__testmultiplegenomes.RAST.CDS.927 or Tepidimicrobiaceae_MAG_11__testmultiplegenomes.RAST.CDS.1700

Taurine and hypotaurine metabolism
1. ATP acetate phosphotransferase, EC 2.7.2.1, 2.7.2.15
   ATP + Acetate <=> ADP + Acetyl phosphate  (cytosol)
   Genes: Tepidimicrobiaceae_MAG_11__testmultiplegenomes.RAST.CDS.1912

Citrate cycle (TCA cycle)
1. Pyruvate carbon dioxide ligase ADP forming, EC 6.4.1.1
   ATP + Pyruvate + Bicarbonate <=> H+ + ADP + Phosphate + Oxaloacetate  (cytosol)
   Genes: Tepidimicrobiaceae_MAG_11__testmultiplegenomes.RAST.CDS.1388
2. 2 oxoglutarate ferredoxin oxidoreductase decarboxylating, EC 1.2.7.3
   Coenzyme A + 2-Oxoglutarate + 2 Oxidized ferredoxin => H+ + CO2 + Succinyl-CoA + 2 Reduced ferredoxin  (cytosol)
   Genes: (Tepidimicrobiaceae_MAG_11__testmultiplegenomes.RAST.CDS.547 or Tepidimicrobiaceae_MAG_11__testmultiplegenomes.RAST.CDS.1715 or Tepidimicrobiaceae_MAG_11__testmultiplegenomes.RAST.CDS.1905) or (Tepidimicrobiaceae_MAG_11__testmultiplegenomes.RAST.CDS.1717 or Tepidimicrobiaceae_MAG_11__testmultiplegenomes.RAST.CDS.1905 or Tepidimicrobiaceae_MAG_11__testmultiplegenomes.RAST.CDS.620) or (Tepidimicrobiaceae_MAG_11__testmultiplegenomes.RAST.CDS.1718 or Tepidimicrobiaceae_MAG_11__testmultiplegenomes.RAST.CDS.619) or (Tepidimicrobiaceae_MAG_11__testmultiplegenomes.RAST.CDS.1716 or Tepidimicrobiaceae_MAG_11__testmultiplegenomes.RAST.CDS.546)

D-Alanine metabolism
1. alanine racemase, EC 5.1.1.1
   L-Alanine <=> D-Alanine  (cytosol)
   Genes: Tepidimicrobiaceae_MAG_11__testmultiplegenomes.RAST.CDS.1977 or Tepidimicrobiaceae_MAG_11__testmultiplegenomes.RAST.CDS.724
2. D alanine D alanine ligase ADP forming, EC 6.3.2.4
   ATP + 2 D-Alanine => H+ + ADP + Phosphate + D-Alanyl-D-alanine  (cytosol)
   Genes: Tepidimicrobiaceae_MAG_11__testmultiplegenomes.RAST.CDS.586 or Tepidimicrobiaceae_MAG_11__testmultiplegenomes.RAST.CDS.952

Lysine degradation
1. L Lysine 2 3 aminomutase, EC 5.4.3.2
   L-Lysine <=> (3S)-3,6-Diaminohexanoate  (cytosol)
   Genes: Tepidimicrobiaceae_MAG_11__testmultiplegenomes.RAST.CDS.231
2. R04175
   6-Amino-2-oxohexanoate => H2O + H+ + Delta1-Piperideine-2-carboxylate  (cytosol)
   Genes: unknown gene

Glutathione metabolism
1. glutathione gamma glutamylaminopeptidase, EC 2.3.2.2, 3.4.19.13
   H2O + Reduced glutathione <=> L-Glutamate + Cys Gly  (cytosol)
   Genes: Tepidimicrobiaceae_MAG_11__testmultiplegenomes.RAST.CDS.1610
2. L cysteinylglycine dipeptidase, EC 3.4.11.1, 3.4.11.2, 3.4.11.23
   H2O + Cys Gly <=> Glycine + L-Cysteine  (cytosol)
   Genes: Tepidimicrobiaceae_MAG_11__testmultiplegenomes.RAST.CDS.1541 or Tepidimicrobiaceae_MAG_11__testmultiplegenomes.RAST.CDS.1932 or (Tepidimicrobiaceae_MAG_11__testmultiplegenomes.RAST.CDS.274 or Tepidimicrobiaceae_MAG_11__testmultiplegenomes.RAST.CDS.127 or Tepidimicrobiaceae_MAG_11__testmultiplegenomes.RAST.CDS.126) or Tepidimicrobiaceae_MAG_11__testmultiplegenomes.RAST.CDS.1932

Glycerophospholipid metabolism
1. sn Glycerol 3 phosphate NAD plus 2 oxidoreductase, EC 1.1.1.8, 1.1.1.94
   Nicotinamide adenine dinucleotide + Glycerol 3-phosphate <=> H+ + Nicotinamide adenine dinucleotide - reduced + Dihydroxyacetone phosphate  (cytosol)
   Genes: Tepidimicrobiaceae_MAG_11__testmultiplegenomes.RAST.CDS.1087
2. sn Glycerol 3 phosphate NADP plus 2 oxidoreductase, EC 1.1.1.94
   Nicotinamide adenine dinucleotide phosphate + Glycerol 3-phosphate <=> H+ + Nicotinamide adenine dinucleotide phosphate - reduced + Dihydroxyacetone phosphate  (cytosol)
   Genes: Tepidimicrobiaceae_MAG_11__testmultiplegenomes.RAST.CDS.1087

glycerol degradation V
1. Phosphoenolpyruvate glycerone phosphotransferase, EC 2.7.1.121
   Phosphoenolpyruvate + Dihydroxyacetone <=> Pyruvate + Dihydroxyacetone phosphate  (cytosol)
   Genes: Tepidimicrobiaceae_MAG_11__testmultiplegenomes.RAST.CDS.1870

Glycerolipid metabolism
1. Glycerol NAD plus oxidoreductase, EC 1.1.1.-, 1.1.1.1, 1.1.1.21
   Nicotinamide adenine dinucleotide + Glycerol <=> H+ + Nicotinamide adenine dinucleotide - reduced + D-Glyceraldehyde  (cytosol)
   Genes: Tepidimicrobiaceae_MAG_11__testmultiplegenomes.RAST.CDS.1504

Carbon fixation in photosynthetic organisms
1. D Fructose 6 phosphate D glyceraldehyde 3 phosphate glycolaldehyde transferase, EC 2.2.1.1
   D-Fructose 6-phosphate + Glyceraldehyde 3-phosphate <=> D-Erythrose 4-phosphate + D-Xylulose 5-phosphate  (cytosol)
   Genes: Tepidimicrobiaceae_MAG_11__testmultiplegenomes.RAST.CDS.1144 or Tepidimicrobiaceae_MAG_11__testmultiplegenomes.RAST.CDS.1143
2. Sedoheptulose 1 7 bisphosphate D glyceraldehyde 3 phosphate lyase, EC 4.1.2.-, 4.1.2.13
   Sedoheptulose 1,7-bisphosphate <=> Dihydroxyacetone phosphate + D-Erythrose 4-phosphate  (cytosol)
   Genes: Tepidimicrobiaceae_MAG_11__testmultiplegenomes.RAST.CDS.1458

Biotin metabolism
1. biotin CoA ligase AMP forming, EC 6.2.1.11, 6.3.4.10, 6.3.4.11
   ATP + Biotin => Diphosphate + Biotinyl 5 AMP  (cytosol)
   Genes: Tepidimicrobiaceae_MAG_11__testmultiplegenomes.RAST.CDS.1709
2. Biotinyl 5 AMP apo carboxylase ligase AMP forming, EC 6.3.4.10, 6.3.4.11, 6.3.4.15
   Biotinyl 5 AMP + Apocarboxylase (Lys residue) <=> H+ + AMP + Holocarboxylase (biotin covalent bound to Lys residue of apoC)  (cytosol)
   Genes: Tepidimicrobiaceae_MAG_11__testmultiplegenomes.RAST.CDS.1709

Valine, leucine and isoleucine biosynthesis
1. R01652
   H+ + 3-Carboxy-4-methyl-2-oxopentanoate => CO2 + 4-Methyl-2-oxopentanoate  (cytosol)
   Genes: unknown gene

Butanoate metabolism
1. ATP butanoate 1 phosphotransferase, EC 2.7.2.7
   ADP + Butanoyl phosphate => ATP + Butyrate (n-C4:0)  (cytosol)
   Genes: Tepidimicrobiaceae_MAG_11__testmultiplegenomes.RAST.CDS.1941
2. R03544, EC 1.1.1.-
   H+ + Nicotinamide adenine dinucleotide - reduced + Butanal => Nicotinamide adenine dinucleotide + Butanol  (cytosol)
   Genes: Tepidimicrobiaceae_MAG_11__testmultiplegenomes.RAST.CDS.944

sedoheptulose bisphosphate bypass
1. ATP Sedoheptulose 7 phosphate 1 phosphotransferase, EC 2.7.1.11
   ATP + Sedoheptulose 7-phosphate => H+ + ADP + Sedoheptulose 1,7-bisphosphate  (cytosol)
   Genes: Tepidimicrobiaceae_MAG_11__testmultiplegenomes.RAST.CDS.1700 or Tepidimicrobiaceae_MAG_11__testmultiplegenomes.RAST.CDS.927

Sulfur metabolism
1. thiosulfate cyanide sulfurtranserase, EC 2.8.1.1
   Thiosulfate + Hydrogen cyanide <=> H+ + Sulfite + Thiocyanate  (cytosol)
   Genes: Tepidimicrobiaceae_MAG_11__testmultiplegenomes.RAST.CDS.902
2. adenosine 3 5 bisphosphate sulfite oxidized thioredoxin oxidoreductase 3 phosphoadenosine 5 phosphosulfate forming, EC 1.8.4.8
   Reduced thioredoxin + 3'-Phosphoadenylyl sulfate => H+ + Adenosine 3',5'-bisphosphate + Sulfite + Oxidized thioredoxin  (cytosol)
   Genes: Tepidimicrobiaceae_MAG_11__testmultiplegenomes.RAST.CDS.1313

L-lysine biosynthesis I
1. L Aspartate 4 semialdehyde hydro lyase adding pyruvate and cyclizing, EC 4.2.1.52
   Pyruvate + L-Aspartate 4-semialdehyde => 2 H2O + H+ + 2,3-Dihydrodipicolinate  (cytosol)
   Genes: Tepidimicrobiaceae_MAG_11__testmultiplegenomes.RAST.CDS.1844

Selenocompound metabolism
1. ATP selenide water phosphotransferase, EC 2.7.9.3
   ATP + H2O + Selenide => 2 H+ + Phosphate + AMP + Selenophosphate  (cytosol)
   Genes: Tepidimicrobiaceae_MAG_11__testmultiplegenomes.RAST.CDS.1251

Cyanoamino acid metabolism
1. 5 Glutamyl peptide amino acid 5 glutamyltransferase, EC 2.3.2.2
   L-Glutamate + L-3-Cyanoalanine <=> H2O + Gamma-Glutamyl-beta-cyanoalanine  (cytosol)
   Genes: Tepidimicrobiaceae_MAG_11__testmultiplegenomes.RAST.CDS.1610

Tryptophan metabolism
1. R04293
   2 Amino 3 carboxymuconate semialdehyde => H2O + Quinolinate  (cytosol)
   Genes: unknown gene

rubber biosynthesis
1. Farnesyl diphosphate Isopentenyl diphosphate farnesyl cistransferase, EC 2.5.1.-
   Isopentenyl diphosphate + Farnesyl diphosphate => H+ + Diphosphate + Trans,trans,cis-Geranylgeranyl diphosphate  (cytosol)
   Genes: Tepidimicrobiaceae_MAG_11__testmultiplegenomes.RAST.CDS.1748

poly(ribitol phosphate) wall teichoic acid biosynthesis I (B. subtilis)
1. UDP N acetyl D mannosamine N acetyl beta D glucosaminyldiphosphoundecaprenol beta 1 4 N acetylmannosaminyltransferase, EC 2.4.1.187
   UDP-N-acetyl-D-mannosamine + Undecaprenyl diphospho N-acetyl-glucosamine <=> UDP + acbdma14gapuc  (cytosol)
   Genes: Tepidimicrobiaceae_MAG_11__testmultiplegenomes.RAST.CDS.1141

ophiobolin F biosynthesis
1. geranylgeranyl diphosphate isopentenyl diphosphate transtransferase, EC 2.5.1.81
   Isopentenyl diphosphate + Geranylgeranyl diphosphate => H+ + Diphosphate + All trans Pentaprenyl diphosphate  (cytosol)
   Genes: Tepidimicrobiaceae_MAG_11__testmultiplegenomes.RAST.CDS.531

long-chain fatty acid activation
1. acyl coenzyme A ligase, EC 6.2.1.3
   ATP + Coenzyme A + Tetradecanoate (n-C14:0) => H+ + Diphosphate + AMP + Tetradecanoyl-CoA (n-C14:0CoA)  (cytosol)
   Genes: unknown gene

Lipoic acid metabolism
1. ATP lipoate adenylyltransferase, EC 2.7.7.63
   ATP + Lipoate => Diphosphate + Lipoyl-AMP(1-)  (cytosol)
   Genes: Tepidimicrobiaceae_MAG_11__testmultiplegenomes.RAST.CDS.925
2. ATP lipoate adenylyltransferase, EC 2.7.7.63
   ATP + Lipoate => Diphosphate + Lipoyl-AMP(1-)  (cytosol)
   Genes: Tepidimicrobiaceae_MAG_11__testmultiplegenomes.RAST.CDS.925

9-decynoate biosynthesis
1. acyl acyl carrier protein synthetase n C10 0, EC 6.2.1.20
   ATP + ACP + Decanoate (n-C10:0) => H+ + Diphosphate + AMP + Decanoyl-ACP (n-C10:0ACP)  (cytosol)
   Genes: Tepidimicrobiaceae_MAG_11__testmultiplegenomes.RAST.CDS.1908 or Tepidimicrobiaceae_MAG_11__testmultiplegenomes.RAST.CDS.597

enterobacterial common antigen biosynthesis
1. UDP N acetyl D glucosamine undecaprenyl phosphate N acetyl D glucosamine phosphotransferase, EC 2.7.8.33
   UDP-N-acetyl-D-glucosamine + Undecaprenyl phosphate <=> UMP + Undecaprenyl diphospho N-acetyl-glucosamine  (cytosol)
   Genes: Tepidimicrobiaceae_MAG_11__testmultiplegenomes.RAST.CDS.723 or Tepidimicrobiaceae_MAG_11__testmultiplegenomes.RAST.CDS.1194

muropeptide degradation
1. RXN0 5228c, EC 5.1.1.-, 5.1.1.20
   L-alanine-D-glutamate <=> L-alanine-L-glutamate  (cytosol)
   Genes: Tepidimicrobiaceae_MAG_11__testmultiplegenomes.RAST.CDS.411

ATP biosynthesis
1. F1 ATPase, EC 3.6.3.14, 7.1.2.2
   ADP [cytosol] + Phosphate [cytosol] + 4 H+ [extracellular space] <=> ATP [cytosol] + H2O [cytosol] + 3 H+ [cytosol]
   Genes: (Tepidimicrobiaceae_MAG_11__testmultiplegenomes.RAST.CDS.563 or Tepidimicrobiaceae_MAG_11__testmultiplegenomes.RAST.CDS.18) or ((Tepidimicrobiaceae_MAG_11__testmultiplegenomes.RAST.CDS.306 or Tepidimicrobiaceae_MAG_11__testmultiplegenomes.RAST.CDS.536) and (Tepidimicrobiaceae_MAG_11__testmultiplegenomes.RAST.CDS.534 or Tepidimicrobiaceae_MAG_11__testmultiplegenomes.RAST.CDS.566) and Tepidimicrobiaceae_MAG_11__testmultiplegenomes.RAST.CDS.307 and Tepidimicrobiaceae_MAG_11__testmultiplegenomes.RAST.CDS.535) or Tepidimicrobiaceae_MAG_11__testmultiplegenomes.RAST.CDS.297

superpathway of chorismate metabolism
1. 1 4 dihydroxy 2 naphthoate octaprenyltransferase, EC 2.5.1.74
   1,4-Dihydroxy-2-naphthoate + All-trans-Octaprenyl diphosphate => Diphosphate + CO2 + 2-Demethylmenaquinol 8  (cytosol)
   Genes: unknown gene

Lipid A-core biosynthesis (E. coli K-12)
1. RXN0 5118c, EC 2.4.-.-
   3 H+ + ADP-L-glycero-D-manno-heptose + KDO(2)-lipid (A) => ADP + Heptosyl-kdo2-lipidA  (cytosol)
   Genes: unknown gene
2. RXN0 5061c, EC 2.-.-.-
   ADP-L-glycero-D-manno-heptose + Heptosyl-kdo2-lipidA => ADP + Heptosyl-heptosyl-kdo2-lipidA  (cytosol)
   Genes: unknown gene

S-methyl-5'-thioadenosine degradation III
1. S methyl 5 thioadenosine amidohydrolase, EC 3.5.4.31
   H2O + H+ + 5-Methylthioadenosine => Ammonium + 5'-Deoxy-5'-methylthioinosine  (cytosol)
   Genes: Tepidimicrobiaceae_MAG_11__testmultiplegenomes.RAST.CDS.1277 or (Tepidimicrobiaceae_MAG_11__testmultiplegenomes.RAST.CDS.1569 or Tepidimicrobiaceae_MAG_11__testmultiplegenomes.RAST.CDS.1277)

biotin biosynthesis I
1. 3 oxo glutaryl acp methyl ester reductase, EC 1.1.1.100
   H+ + Nicotinamide adenine dinucleotide phosphate - reduced + 3-Ketoglutaryl-ACP-methyl-ester <=> Nicotinamide adenine dinucleotide phosphate + 3-Hydroxyglutaryl-ACP-methyl-ester  (cytosol)
   Genes: Tepidimicrobiaceae_MAG_11__testmultiplegenomes.RAST.CDS.598
2. 3 oxo pimeloyl acp methyl ester reductase, EC 1.1.1.100
   H+ + Nicotinamide adenine dinucleotide phosphate - reduced + 3-Ketopimeloyl-ACP-methyl-esters <=> Nicotinamide adenine dinucleotide phosphate + 3-hydroxypimeloyl-ACP-methyl-esters  (cytosol)
   Genes: Tepidimicrobiaceae_MAG_11__testmultiplegenomes.RAST.CDS.598

thiamine diphosphate biosynthesis I (E. coli)
1. thiamin phosphate synthase, EC 2.5.1.3
   2 H+ + 2-Methyl-4-amino-5-hydroxymethylpyrimidine diphosphate + 2-[(2R,5Z)-2-Carboxy-4-methylthiazol-5(2H)-ylidene]ethyl phosphate => Diphosphate + CO2 + Thiamin monophosphate  (cytosol)
   Genes: Tepidimicrobiaceae_MAG_11__testmultiplegenomes.RAST.CDS.80

L-lysine degradation VII
1. RXN 8243c
   Hydrogen peroxide + 6-Amino-2-oxohexanoate => H2O + CO2 + 5-Aminopentanoate  (cytosol)
   Genes: unknown gene

cytidylyl molybdenum cofactor biosynthesis
1. molybdenum cofactor cytidylyltransferase, EC 2.7.7.76
   CTP + Mo-molybdopterin <=> Diphosphate + MCD  (cytosol)
   Genes: Tepidimicrobiaceae_MAG_11__testmultiplegenomes.RAST.CDS.592

UDP-N-acetyl-beta-L-fucosamine biosynthesis
1. UDP 2 acetamido 2 6 dideoxy beta L talose 2 epimerase, EC 5.1.3.28
   UDP-2-acetamido-2,6-dideoxy-beta-L-talose <=> UDP-2-acetamido-2,6-dideoxy-L-galactose(2-)  (cytosol)
   Genes: Tepidimicrobiaceae_MAG_11__testmultiplegenomes.RAST.CDS.107 or Tepidimicrobiaceae_MAG_11__testmultiplegenomes.RAST.CDS.657 or Tepidimicrobiaceae_MAG_11__testmultiplegenomes.RAST.CDS.219

methylerythritol phosphate pathway I
1. R_rxn43581, EC 1.17.7.3
   H2O + 1-hydroxy-2-methyl-2-(E)-butenyl 4-diphosphate + Oxidized-flavodoxins <=> 2 H+ + 2-C-methyl-D-erythritol 2,4-cyclodiphosphate + Reduced-flavodoxins  (cytosol)
   Genes: Tepidimicrobiaceae_MAG_11__testmultiplegenomes.RAST.CDS.441

methanogenesis from H2 and CO2
1. R_rxn46184, EC 1.2.7.12
   H2O + 2 Oxidized ferredoxin + Formyl-methanofurans <=> H+ + CO2 + 2 Reduced ferredoxin + Methanofurans  (cytosol)
   Genes: Tepidimicrobiaceae_MAG_11__testmultiplegenomes.RAST.CDS.189